Fatty acid degradation in Rhodothermus marinus (strain ATCC 43812 / DSM 4252 / R-10)
Subsystem of Path2Models BMID000000140351, a genome-scale metabolic model of Rhodothermus marinus (strain ATCC 43812 / DSM 4252 / R-10). It holds 34 reactions and 26 genes.
The model assigns no subsystems; reactions are grouped by the KEGG pathway of their KEGG reaction, so a group may be only a fragment of its pathway. Arrows are two-way because the pipeline did not curate directions.

1. Palmitoyl-CoA:oxygen 2-oxidoreductase, EC 1.3.3.6, 1.3.8.7, 1.3.8.8, 1.3.8.9, 1.3.99.-, 1.3.99.13, 1.3.99.3
   H(+) + palmitoyl-CoA + FAD <=> H(+) + FADH2 + (E)-hexadec-2-enoyl-CoA  (intracellular)
   Genes: Rmar_1705

2. (S)-3-Hydroxyhexadecanoyl-CoA hydro-lyase, EC 4.2.1.17, 4.2.1.74
   H2O + (E)-hexadec-2-enoyl-CoA <=> (S)-3-hydroxypalmitoyl-CoA  (intracellular)
   Genes: Rmar_1469

3. (S)-3-Hydroxyhexadecanoyl-CoA:NAD+ oxidoreductase, EC 1.1.1.211, 1.1.1.35
   H(+) + NADH(2-) + 3-oxopalmitoyl-CoA(4-) <=> NAD(+) + (S)-3-hydroxypalmitoyl-CoA  (intracellular)
   Genes: Rmar_1469 or Rmar_1707

4. (S)-3-Hydroxybutanoyl-CoA:NAD+ oxidoreductase, EC 1.1.1.157, 1.1.1.211, 1.1.1.35
   H(+) + NADH(2-) + acetoacetyl-CoA(4-) <=> (S)-3-hydroxybutanoyl-CoA(4-) + NAD(+)  (intracellular)
   Genes: Rmar_1469 or Rmar_1707 or Rmar_0752 or Rmar_1552

5. (S)-3-Hydroxybutanoyl-CoA hydro-lyase, EC 4.2.1.-, 4.2.1.116, 4.2.1.17, 4.2.1.55
   H2O + crotonoyl-CoA(4-) <=> (S)-3-hydroxybutanoyl-CoA(4-)  (intracellular)
   Genes: Rmar_1469 or Rmar_0094 or MetaCyc_GJJ8_99_MONOMER or MetaCyc_GJJ8_1295_MONOMER or MetaCyc_GJJ8_1583_MONOMER or MetaCyc_GJJ8_2248_MONOMER

6. (S)-3-Hydroxybutanoyl-CoA 3-epimerase, EC 5.1.2.3
   (R)-3-hydroxybutanoyl-CoA(4-) <=> (S)-3-hydroxybutanoyl-CoA(4-)  (intracellular)
   Genes: Rmar_1469

7. (S)-hydroxyhexanoyl-CoA:NAD+ oxidoreductase, EC 1.1.1.211, 1.1.1.35
   H(+) + NADH(2-) + 3-oxohexanoyl-CoA <=> (S)-3-hydroxyhexanoyl-CoA + NAD(+)  (intracellular)
   Genes: Rmar_1469 or Rmar_1707

8. (S)-Hydroxyhexanoyl-CoA hydro-lyase, EC 4.2.1.-, 4.2.1.17, 4.2.1.74
   H2O + trans-hex-2-enoyl-CoA <=> (S)-3-hydroxyhexanoyl-CoA  (intracellular)
   Genes: Rmar_1469

9. (S)-hydroxyoctanoyl-CoA:NAD+ oxidoreductase, EC 1.1.1.211, 1.1.1.35
   H(+) + NADH(2-) + 3-oxooctanoyl-CoA <=> (S)-3-hydroxyoctanoyl-CoA + NAD(+)  (intracellular)
   Genes: Rmar_1469 or Rmar_1707

10. (S)-Hydroxyoctanoyl-CoA hydro-lyase, EC 4.2.1.17, 4.2.1.74
   H2O + trans-oct-2-enoyl-CoA <=> (S)-3-hydroxyoctanoyl-CoA  (intracellular)
   Genes: Rmar_1469

11. (S)-hydroxydecanoyl-CoA:NAD+ oxidoreductase, EC 1.1.1.211, 1.1.1.35
   H(+) + NADH(2-) + 3-oxodecanoyl-CoA <=> (S)-3-hydroxydecanoyl-CoA + NAD(+)  (intracellular)
   Genes: Rmar_1469 or Rmar_1707

12. (S)-Hydroxydecanoyl-CoA hydro-lyase, EC 4.2.1.17, 4.2.1.74
   H2O + trans-dec-2-enoyl-CoA <=> (S)-3-hydroxydecanoyl-CoA  (intracellular)
   Genes: Rmar_1469 or MetaCyc_GJJ8_99_MONOMER or MetaCyc_GJJ8_1295_MONOMER or MetaCyc_GJJ8_1583_MONOMER or MetaCyc_GJJ8_2248_MONOMER

13. (S)-3-hydroxydodecanoyl-CoA:NAD+ oxidoreductase, EC 1.1.1.211, 1.1.1.35
   H(+) + NADH(2-) + 3-oxolauroyl-CoA <=> (S)-3-hydroxylauroyl-CoA + NAD(+)  (intracellular)
   Genes: Rmar_1469 or Rmar_1707

14. (S)-3-Hydroxydodecanoyl-CoA hydro-lyase, EC 4.2.1.17, 4.2.1.74
   H2O + trans-dodec-2-enoyl-CoA(4-) <=> (S)-3-hydroxylauroyl-CoA  (intracellular)
   Genes: Rmar_1469

15. primary_alcohol:NAD+ oxidoreductase, EC 1.1.1.1, 1.1.1.71
   H(+) + NADH(2-) + aldehyde <=> NAD(+) + a primary alcohol  (intracellular)
   Genes: Rmar_0121 or MetaCyc_GJJ8_126_MONOMER or MetaCyc_GJJ8_711_MONOMER

16. (S)-3-Hydroxytetradecanoyl-CoA:NAD+ oxidoreductase, EC 1.1.1.211, 1.1.1.35
   H(+) + NADH(2-) + 3-oxotetradecanoyl-CoA <=> (S)-3-hydroxytetradecanoyl-CoA + NAD(+)  (intracellular)
   Genes: Rmar_1469 or Rmar_1707

17. (S)-3-Hydroxytetradecanoyl-CoA hydro-lyase, EC 4.2.1.17, 4.2.1.74
   H2O + trans-tetradec-2-enoyl-CoA <=> (S)-3-hydroxytetradecanoyl-CoA  (intracellular)
   Genes: Rmar_1469

18. Aldehyde:NAD+ oxidoreductase, EC 1.2.1.3, 1.2.1.5
   H2O + aldehyde + NAD(+) <=> 2 H(+) + NADH(2-) + fatty acid anion  (intracellular)
   Genes: Rmar_0495 or Rmar_0821 or Rmar_1303 or MetaCyc_GJJ8_509_MONOMER or MetaCyc_GJJ8_839_MONOMER or MetaCyc_GJJ8_1333_MONOMER or MetaCyc_GJJ8_2046_MONOMER

19. Decanoyl-CoA:(acceptor) 2,3-oxidoreductase, EC 1.3.3.6, 1.3.8.7, 1.3.8.8, 1.3.99.-, 1.3.99.13, 1.3.99.3
   H(+) + FADH2 + trans-dec-2-enoyl-CoA <=> H(+) + decanoyl-CoA + FAD  (intracellular)
   Genes: Rmar_1705

20. Decanoyl-CoA:acetyl-CoA C-acyltransferase, EC 2.3.1.155, 2.3.1.16, 2.3.1.9
   CoA + 3-oxolauroyl-CoA <=> acetyl-CoA(4-) + decanoyl-CoA  (intracellular)
   Genes: Rmar_1706

21. butanoyl-CoA:acetyl-CoA C-butanoyltransferase, EC 2.3.1.155, 2.3.1.16, 2.3.1.9
   CoA + 3-oxohexanoyl-CoA <=> acetyl-CoA(4-) + butanoyl-CoA  (intracellular)
   Genes: Rmar_1470 or Rmar_1531 or Rmar_1706

22. Hexanoyl-CoA:acetyl-CoA C-acyltransferase, EC 2.3.1.155, 2.3.1.16, 2.3.1.9
   CoA + 3-oxooctanoyl-CoA <=> acetyl-CoA(4-) + hexanoyl-CoA  (intracellular)
   Genes: Rmar_1706

23. Octanoyl-CoA:acetyl-CoA C-acyltransferase, EC 2.3.1.155, 2.3.1.16, 2.3.1.9
   CoA + 3-oxodecanoyl-CoA <=> acetyl-CoA(4-) + octanoyl-CoA(4-)  (intracellular)
   Genes: Rmar_1706

24. Lauroyl-CoA:acetyl-CoA C-acyltransferase, EC 2.3.1.155, 2.3.1.16, 2.3.1.9
   CoA + 3-oxotetradecanoyl-CoA <=> acetyl-CoA(4-) + lauroyl-CoA(4-)  (intracellular)
   Genes: Rmar_1706

25. myristoyl-CoA:acetylCoA C-myristoyltransferase, EC 2.3.1.155, 2.3.1.16, 2.3.1.9
   CoA + 3-oxopalmitoyl-CoA(4-) <=> acetyl-CoA(4-) + myristoyl-CoA(4-)  (intracellular)
   Genes: Rmar_1706

26. Acetyl-CoA:acetyl-CoA C-acetyltransferase, EC 2.3.1.16, 2.3.1.9
   CoA + acetoacetyl-CoA(4-) <=> 2 acetyl-CoA(4-)  (intracellular)
   Genes: Rmar_1470 or Rmar_1531

27. Tetradecanoyl-CoA:(acceptor) 2,3-oxidoreductase, EC 1.3.3.6, 1.3.8.7, 1.3.8.8, 1.3.8.9, 1.3.99.-, 1.3.99.13, 1.3.99.3
   H(+) + myristoyl-CoA(4-) + FAD <=> H(+) + FADH2 + trans-tetradec-2-enoyl-CoA  (intracellular)
   Genes: Rmar_1705

28. Lauroyl-CoA:(acceptor) 2,3-oxidoreductase, EC 1.3.3.6, 1.3.8.7, 1.3.8.8, 1.3.99.-, 1.3.99.13, 1.3.99.3
   H(+) + lauroyl-CoA(4-) + FAD <=> H(+) + FADH2 + trans-dodec-2-enoyl-CoA(4-)  (intracellular)
   Genes: Rmar_1705

29. Octanoyl-CoA:oxygen 2-oxidoreductase, EC 1.3.3.6, 1.3.8.7, 1.3.8.8, 1.3.99.-, 1.3.99.13, 1.3.99.3
   H(+) + octanoyl-CoA(4-) + FAD <=> H(+) + FADH2 + trans-oct-2-enoyl-CoA  (intracellular)
   Genes: Rmar_1705

30. Hexanoyl-CoA:(acceptor) 2,3-oxidoreductase, EC 1.3.3.6, 1.3.8.1, 1.3.8.7, 1.3.8.8, 1.3.99.-, 1.3.99.13, 1.3.99.2, 1.3.99.3
   H(+) + FADH2 + trans-hex-2-enoyl-CoA <=> H(+) + hexanoyl-CoA + FAD  (intracellular)
   Genes: Rmar_1705

31. Butanoyl-CoA:oxygen 2-oxidoreductase, EC 1.3.3.6, 1.3.8.1, 1.3.8.7, 1.3.99.-, 1.3.99.2, 1.3.99.3
   H(+) + crotonoyl-CoA(4-) + FADH2 <=> H(+) + butanoyl-CoA + FAD  (intracellular)
   Genes: Rmar_1705

32. cis,cis-3,6-Dodecadienoyl-CoA delta3-cis-delta2-trans-isomerase, EC 5.3.3.8
   trans,cis-Lauro-2,6-dienoyl-CoA <=> cis,cis-3,6-Dodecadienoyl-CoA  (intracellular)
   Genes: Rmar_1469

33. Glutaryl-CoA:(acceptor) 2,3-oxidoreductase (decarboxylating), EC 1.3.8.6, 1.3.99.7
   H(+) + CO(2) + crotonoyl-CoA(4-) + FADH2 <=> 2 H(+) + glutaryl-CoA(5-) + FAD  (intracellular)
   Genes: Rmar_1436

34. Palmitate:CoA ligase (AMP-forming), EC 6.2.1.12, 6.2.1.3
   diphosphate(3-) + AMP + palmitoyl-CoA <=> palmitate + CoA + ATP  (intracellular)
   Genes: Rmar_0626 or Rmar_1708